Path2Models BMID000000141572: Penicillin and cephalosporin biosynthesis
Organism: Parvularcula bermudensis (strain ATCC BAA-594 / HTCC2503 / KCTC 12087)
2 reactions and 2 genes.
The model assigns no subsystems; reactions are grouped by the KEGG pathway of their KEGG reaction, so a group may be only a fragment of its pathway. Arrows are two-way because the pipeline did not curate directions.

reaction | equation | compartment | EC | gene rule | PMID
MNXR60099_i: Penicillin hydrolase | H2O + penicillin <=> penicilloic acid | intracellular | 3.5.2.6 | PB2503_13554 | -
MNXR15573_i: R04147 | isopenicillin N(1-) <=> penicillin N(1-) | intracellular | 5.1.1.17 | MetaCyc_GI0G_345_MONOMER | -

Genes: PB2503_13554, MetaCyc_GI0G_345_MONOMER